A KEGG organism pathway
Organism: Streptomyces sp. MOE7 (Prokaryotes > Bacteria > Actinomycetota > Streptomyces)
Genes are placed on KEGG's reference pathway by orthology. The organism may not use every step.

Reaction sequence 1:
1. L-Glutamate => N-Acetyl-L-glutamate. Acetyl-CoA + L-Glutamate <=> CoA + N-Acetyl-L-glutamate (R00259, EC 2.3.1.1). Catalysed by amino-acid N-acetyltransferase: STRMOE7_22105; glutamate N-acetyltransferase / amino-acid N-acetyltransferase: STRMOE7_08460; N-acetylglutamate synthase: STRMOE7_25210.
2. N-Acetyl-L-glutamate => N-Acetyl-L-glutamate 5-phosphate. ATP + N-Acetyl-L-glutamate <=> ADP + N-Acetyl-L-glutamate 5-phosphate (R02649, EC 2.7.2.8). Catalysed by acetylglutamate kinase: STRMOE7_08455, STRMOE7_34010.
3. N-Acetyl-L-glutamate 5-phosphate => N-Acetyl-L-glutamate 5-semialdehyde. N-Acetyl-L-glutamate 5-semialdehyde + Orthophosphate + NADP+ <=> N-Acetyl-L-glutamate 5-phosphate + NADPH + H+ (R03443, EC 1.2.1.38). Catalysed by N-acetyl-gamma-glutamyl-phosphate reductase: STRMOE7_08465.
4. N-Acetyl-L-glutamate 5-semialdehyde => N-Acetylornithine. N-Acetylornithine + 2-Oxoglutarate <=> N-Acetyl-L-glutamate 5-semialdehyde + L-Glutamate (R02283, EC 2.6.1.11). Catalysed by acetylornithine/N-succinyldiaminopimelate aminotransferase: STRMOE7_08450.
5. N-Acetylornithine => L-Ornithine. N-Acetylornithine + H2O <=> Acetate + L-Ornithine (R00669, EC 3.5.1.16). Catalysed by acetylornithine deacetylase: STRMOE7_34010. Alternatively: N-Acetylornithine + L-Glutamate <=> L-Ornithine + N-Acetyl-L-glutamate (R02282, EC 2.3.1.35). Catalysed by glutamate N-acetyltransferase / amino-acid N-acetyltransferase: STRMOE7_08460.

Reaction sequence 2:
1. Ammonia => L-Glutamine. ATP + L-Glutamate + Ammonia <=> ADP + Orthophosphate + L-Glutamine (R00253, EC 6.3.1.2). Catalysed by glutamine synthetase: STRMOE7_08680, STRMOE7_11770, STRMOE7_11865, STRMOE7_12025, STRMOE7_32080.
2. L-Glutamine => Carbamoyl phosphate. 2 ATP + L-Glutamine + HCO3- + H2O <=> 2 ADP + Orthophosphate + L-Glutamate + Carbamoyl phosphate (R00575, EC 6.3.5.5). Catalysed by carbamoyl-phosphate synthase large subunit: carB (STRMOE7_07965); carbamoyl-phosphate synthase small subunit: STRMOE7_07970.
3. Carbamoyl phosphate => L-Citrulline. Carbamoyl phosphate + L-Ornithine <=> Orthophosphate + L-Citrulline (R01398, EC 2.1.3.3). Catalysed by ornithine carbamoyltransferase: STRMOE7_29265.
4. L-Citrulline => N-(L-Arginino)succinate. ATP + L-Citrulline + L-Aspartate <=> AMP + Diphosphate + N-(L-Arginino)succinate (R01954, EC 6.3.4.5). Catalysed by argininosuccinate synthase: STRMOE7_00640, STRMOE7_08430.
5. N-(L-Arginino)succinate => L-Arginine. N-(L-Arginino)succinate <=> Fumarate + L-Arginine (R01086, EC 4.3.2.1). Catalysed by argininosuccinate lyase: STRMOE7_08425.
6. L-Arginine => CO2 + Ammonia. L-Arginine + 2 H2O <=> L-Ornithine + CO2 + 2 Ammonia (R13308, EC 3.5.3.27). Catalysed by arginine dihydrolase: STRMOE7_12210, STRMOE7_21105.

Further reactions:
N-Acetyl-L-citrulline => L-Citrulline. N-Acetyl-L-citrulline + H2O <=> Acetate + L-Citrulline (R09107, EC 3.5.1.16). Catalysed by acetylornithine deacetylase: STRMOE7_34010.
L-Arginine => L-Ornithine + Urea. L-Arginine + H2O <=> L-Ornithine + Urea (R00551, EC 3.5.3.1). Catalysed by arginase: STRMOE7_31240.
LysW-L-glutamyl 5-phosphate => LysW-L-glutamate 5-semialdehyde. LysW-L-glutamyl 5-phosphate + NADPH + H+ <=> LysW-L-glutamate 5-semialdehyde + NADP+ + Orthophosphate (R10931, EC 1.2.1.106). Catalysed by [amino group carrier protein]-6-phospho-L-2-aminoadipate/5-phospho-L-glutamate reductase: STRMOE7_34015.
L-Glutamate <=> Ammonia. L-Glutamate + NAD+ + H2O <=> 2-Oxoglutarate + Ammonia + NADH + H+ (R00243, EC 1.4.1.2). Catalysed by glutamate dehydrogenase: STRMOE7_15530.
L-Glutamate <=> Ammonia. L-Glutamate + NADP+ + H2O <=> 2-Oxoglutarate + Ammonia + NADPH + H+ (R00248, EC 1.4.1.4). Catalysed by glutamate dehydrogenase (NADP+): STRMOE7_26935.
L-Arginine <=> L-Citrulline. L-Arginine + H2O <=> L-Citrulline + Ammonia (R00552, EC 3.5.3.6). Catalysed by arginine deiminase: STRMOE7_29260.
L-Glutamine => Ammonia. L-Glutamine + H2O <=> L-Glutamate + Ammonia (R00256, EC 3.5.1.2, 6.3.5.5). Catalysed by glutaminase: STRMOE7_25830; carbamoyl-phosphate synthase large subunit: carB; carbamoyl-phosphate synthase small subunit: STRMOE7_07970; phosphoribosylformylglycinamidine synthase subunit PurQ / glutaminase: STRMOE7_18630.
Urea => Ammonia + HCO3-. Urea + 2 H2O <=> HCO3- + 2 Ammonia (R13420, EC 3.5.1.5). Catalysed by urease subunit alpha: STRMOE7_27135, STRMOE7_34940; urease subunit beta: STRMOE7_34935; urease subunit gamma: STRMOE7_34930; urease subunit gamma/beta: STRMOE7_27130.
2-Oxoglutarate => L-Glutamate. L-Alanine + 2-Oxoglutarate <=> Pyruvate + L-Glutamate (R00258, EC 2.6.1.2). Catalysed by alanine-synthesizing transaminase: STRMOE7_24655, STRMOE7_32380.
2-Oxoglutarate => L-Glutamate. L-Aspartate + 2-Oxoglutarate <=> Oxaloacetate + L-Glutamate (R00355, EC 2.6.1.1). Catalysed by aspartate aminotransferase: STRMOE7_04700, STRMOE7_17745.

Compounds on the reference map, across all species:
CO2; Ammonia; L-Glutamate; 2-Oxoglutarate; L-Aspartate; L-Arginine; L-Glutamine; L-Ornithine; Urea; Fumarate; Carbamoyl phosphate; HCO3-; L-Citrulline; N-Acetylornithine; N-Acetyl-L-glutamate; Urea-1-carboxylate; N-Acetyl-L-glutamate 5-semialdehyde; N-(L-Arginino)succinate; N-Acetyl-L-glutamate 5-phosphate; N-Acetyl-L-citrulline; LysW-L-glutamate; LysW-L-glutamyl 5-phosphate; LysW-L-glutamate 5-semialdehyde; LysW-L-ornithine

This pathway is Arginine biosynthesis - Streptomyces sp. MOE7.
KEGG pathway stro00220
Class: Metabolism > Amino acid metabolism

Modules complete in this genome:
Ornithine biosynthesis, glutamate => ornithine (M00028)
Arginine biosynthesis, ornithine => arginine (M00844)
Ornithine-ammonia cycle (M00978)

Related pathways:
Citrate cycle (TCA cycle); Pyrimidine metabolism; Alanine, aspartate and glutamate metabolism; Arginine and proline metabolism; D-Amino acid metabolism; Nitrogen metabolism
